Lactobacillus hayakitensis DSM 18933 = JCM 14209 (Tjmoutinho/Lactobacillus): Porphyrin and chlorophyll metabolism
Organism: Ligilactobacillus hayakitensis DSM 18933 = JCM 14209
16 reactions and 2 genes.
The model file names no subsystems; reactions are grouped by the subsystem or pathway that their identifiers have in BiGG, VMH, KEGG or MetaCyc, so a group may be only a fragment of its pathway.

1. cobyrinate:L-glutamine amido-ligase (ADP-forming) (rxn06979_c), EC 6.3.5.11
   2 H2O + 2 ATP + 2 L-Glutamine + Cobyrinate ⇌ 2 ADP + 2 Phosphate + 2 L-Glutamate + 2 H+ + Cob(II)yrinate diamide  (cytosol)
   Genes: 1423755_._3_._peg_._1646

2. L-Glutamate:tRNA(Glu) ligase (AMP-forming) (rxn06937_c), EC 6.1.1.17, 6.1.1.24
   ATP + L-Glutamate + tRNA-Glu → PPi + AMP + H+ + L-Glutamyl-tRNA-Glu  (cytosol)
   Genes: 1423755_._3_._peg_._1032

3. Fe(II):oxygen oxidoreductase (rxn00056_c), EC 1.16.3.1
   2 H2O + 4 fe3 → O2 + 4 H+ + 4 Fe2+  (cytosol)

4. S-Adenosyl-L-methionine:uroporphyrin-III C-methyltransferase (rxn02056_c), EC 4.99.1.4
   Sirohydrochlorin + Fe2+ → 2 H+ + Siroheme  (cytosol)

5. Nicotinate-nucleotide:dimethylbenzimidazole phospho-D-ribosyltransferase (rxn02897_c), EC 2.4.2.21
   Nicotinate ribonucleotide + Dimethylbenzimidazole → H+ + Niacin + alpha-Ribazole 5'-phosphate  (cytosol)

6. alpha-ribazole 5-phosphate phosphatase (rxn03150_c), EC 3.1.3.73
   H2O + alpha-Ribazole 5'-phosphate → Phosphate + alpha-Ribazole  (cytosol)

7. Adenosylcobalamin 5'-phosphate synthase (rxn03538_c), EC 2.7.8.26
   alpha-Ribazole + Adenosylcobinamide-GDP → H+ + GMP + Calomide  (cytosol)

8. protoheme ferro-lyase (protoporphyrin-forming) (rxn00224_c), EC 4.99.1.1
   Heme + 2 H+ → Protoporphyrin + Fe2+  (cytosol)

9. Protoporphyrinogen-IX:oxygen oxidoreductase (rxn02304_c), EC 1.3.3.4
   6 H2O + 2 Protoporphyrin → 3 O2 + 2 ProtoporphyrinogenIX  (cytosol)

10. Coproporphyrinogen:oxygen oxidoreductase(decarboxylating) (rxn02303_c), EC 1.3.3.3
   2 H2O + 2 CO2 + ProtoporphyrinogenIX → O2 + 2 H+ + CoproporphyrinogenIII  (cytosol)

11. Uroporphyrinogen-III carboxy-lyase (rxn02288_c), EC 4.1.1.37
   4 CO2 + CoproporphyrinogenIII → 4 H+ + UroporphyrinogenIII  (cytosol)

12. S-Adenosyl-L-methionine:uroporphyrin-III C-methyltransferase (rxn02287_c), EC 2.1.1.107
   2 S-Adenosyl-L-methionine + UroporphyrinogenIII → 2 S-Adenosyl-homocysteine + H+ + Precorrin 2  (cytosol)

13. S-Adenosyl-L-methionine:uroporphyrin-III C-methyltransferase (rxn02774_c), EC 1.3.1.76
   NAD + Precorrin 2 → NADH + 2 H+ + Sirohydrochlorin  (cytosol)

14. ATP:cobinamide Cobeta-adenosyltransferase (rxn05029_c), EC 2.5.1.17
   ATP + H+ + Cobinamide → Triphosphate + Adenosyl cobinamide  (cytosol)

15. Adenosyl cobinamide kinase (rxn03536_c), EC 2.7.1.156
   ATP + Adenosyl cobinamide → ADP + H+ + Adenosyl cobinamide phosphate  (cytosol)

16. Adenosyl cobinamide phosphate guanyltransferase (rxn03537_c), EC 2.7.7.62
   GTP + Adenosyl cobinamide phosphate → PPi + H+ + Adenosylcobinamide-GDP  (cytosol)

Genes: 1423755_._3_._peg_._1032, 1423755_._3_._peg_._1646